MetaCyc:thiazole component of thiamine diphosphate biosynthesis III in an organism or community that the file does not name
Subsystem of Model Exported from COBRA Toolbox (emilpaulitz/PCM), a genome-scale metabolic model of an organism or community that the file does not name. It holds 4 reactions and 1 gene.

reaction | equation | compartment | EC | gene rule | PMID
R10685: NAD+:glycine ADP-D-ribosyltransferase (dehydroalanine-producing) | Glycine + H+, proton + [Protein]-L-cysteine + Nicotinamide adenine dinucleotide + 1.22095 prot_Q38814 => 3 H2O, water + Nicotinamide + ADP-5-ethyl-4-methylthiazole-2-carboxylate + [Protein]-dehydroalanine | chloroplast | 2.4.2.60 | At5g54770 | -
R10711 | H2O, water + ADP-5-ethyl-4-methylthiazole-2-carboxylate + 1.21148 prot_Q38814 => Adenosine 5-monophosphate + 2 H+, proton + 2-(2-Carboxy-4-methylthiazol-5-yl)ethyl phosphate | chloroplast | - | At5g54770 | -
R10711_REV: (reversible) | Adenosine 5-monophosphate + 2 H+, proton + 2-(2-Carboxy-4-methylthiazol-5-yl)ethyl phosphate + 0.730471 prot_Q38814 => H2O, water + ADP-5-ethyl-4-methylthiazole-2-carboxylate | chloroplast | - | At5g54770 | -
protCysRec_h: unknown reaction; added to make thiamine phostphate biosynthesis possible | H+, proton + [Protein]-dehydroalanine + Hydrosulfide + 0.448643 prot_standard => [Protein]-L-cysteine | chloroplast | - | - | -